NT5048 (franciscozorrilla/melanie_screen_GEMs): Folate biosynthesis
Organism: an organism or community that the file does not name
3 reactions and 2 genes.
The model file names no subsystems; reactions are grouped by the subsystem or pathway that their identifiers have in BiGG, VMH, KEGG or MetaCyc, so a group may be only a fragment of its pathway.

- Dihydroneopterin → Glycolaldehyde + 2 Amino 4 hydroxy 6 hydroxymethyl 7 8 dihydropteridine in the cytosol. Dihydroneopterin aldolase, encoded by NZ_CP070062_1_2766.
- 4-Aminobenzoate + 2 Amino 4 hydroxy 6 hydroxymethyl 7 8 dihydropteridine → Dihydropteroate + H2O in the cytosol. Dihydropteroate synthase, encoded by NZ_CP070062_1_2765.
- Chorismate + Ammonium → 4-amino-4-deoxychorismate + H2O in the cytosol. PABB (EC 2.6.1.85), no gene assigned.

Genes: NZ_CP070062_1_2766, NZ_CP070062_1_2765